iHsaEC21_clean (MSBIDynamics/HMPV-Host-VBOF): Fatty Acid Metabolism
Organism: an organism or community that the file does not name
3 reactions and 3 genes.
The model file names no subsystems; reactions are grouped by the subsystem or pathway that their identifiers have in BiGG, VMH, KEGG or MetaCyc, so a group may be only a fragment of its pathway.

1. acyl-CoA oxidase (hexadecanoyl-CoA), peroxisomal (ACOAO7p)
   Palmitoyl-CoA (n-C16:0CoA) + oxygen → trans-Hexadec-2-enoyl-CoA + hydrogen peroxide  (CCO-PEROX-LUM)
   Genes: ACOX1 or ACOX1

2. carnitine O-acetyltransferase, reverse direction, peroxisomal (CSNATp), EC 2.3.1.7
   L-Carnitine + Acetyl-CoA ⇌ O-Acetylcarnitine + CoA  (CCO-PEROX-LUM)
   Genes: CRAT

3. peroxisomal acyl-CoA thioesterase (PTE3x)
   pristanoyl coa + H2O → CoA + H+ + pristanic acid  (CCO-PEROX-LUM)
   Genes: ACOT2

Genes: ACOX1, CRAT, ACOT2